KBase model GCF_000018105.1: Valine, leucine and isoleucine degradation
Organism: Acaryochloris marina MBIC11017
7 reactions and 6 genes.
The model file names no subsystems; reactions are grouped by the subsystem or pathway that their identifiers have in BiGG, VMH, KEGG or MetaCyc, so a group may be only a fragment of its pathway.

- NAD + 2-methyl-3-hydroxy-butyryl-CoA ⇌ NADH + H+ + 2-Methylacetoacetyl-CoA in the cytosol. (2S,3S)-3-hydroxy-2-methylbutanoyl-CoA:NAD+ oxidoreductase (EC 1.1.1.178, 1.1.1.35), encoded by AM1_RS09620.
- Acetyl-CoA + Propionyl-CoA ⇌ CoA + 2-Methylacetoacetyl-CoA in the cytosol. acetyl-CoA:propanoyl-CoA 2-C-acetyltransferase (EC 2.3.1.16, 2.3.1.9), encoded by AM1_RS09625.
- 2-Oxoglutarate + L-Isoleucine ⇌ L-Glutamate + 3MOP in the cytosol. L-Isoleucine:2-oxoglutarate aminotransferase (EC 2.6.1.42), encoded by AM1_RS24120 and AM1_RS16525 and AM1_RS17275.
- 2-Oxoglutarate + L-Valine ⇌ L-Glutamate + 3-Methyl-2-oxobutanoate in the cytosol. L-Valine:2-oxoglutarate aminotransferase (EC 2.6.1.42, 2.6.1.6), encoded by AM1_RS24120 and AM1_RS16525 and AM1_RS17275.
- 2-Oxoglutarate + L-Leucine ⇌ L-Glutamate + 4MOP in the cytosol. L-Leucine:2-oxoglutarate aminotransferase (EC 2.6.1.42, 2.6.1.6, 2.6.1.67), encoded by AM1_RS24120 and AM1_RS16525 and AM1_RS17275.
- H2O + Methacrylyl-CoA ⇌ (S)-3-Hydroxyisobutyryl-CoA in the cytosol. (S)-3-Hydroxyisobutyryl-CoA hydro-lyase (EC 4.2.1.17), encoded by AM1_RS07235.
- 2-methyl-3-hydroxy-butyryl-CoA ⇌ H2O + Tiglyl-CoA in the cytosol. (2S,3S)-3-Hydroxy-2-methylbutanoyl-CoA hydro-liase (EC 4.2.1.17), encoded by AM1_RS07235 or AM1_RS09620.

Genes: AM1_RS09620, AM1_RS24120, AM1_RS16525, AM1_RS17275, AM1_RS07235, AM1_RS09625